Aminosugar metabolism in Salmonella enterica subsp enterica serovar Typhimurium str STm12
Subsystem of AGORA2 Salmonella enterica subsp enterica serovar Typhimurium str STm12, a genome-scale metabolic model of Salmonella enterica subsp enterica serovar Typhimurium str STm12, version 2.01. It holds 20 reactions and 35 genes.

1. N-Acetylneuraminate lyase, EC 4.1.3.3
   N-acetylneuraminate -> N-acetyl-D-mannosamine + Pyruvate  (cytosol)
   Genes: (B580_RS50245 or WP_001029667.1) or (WP_001029667.1 or B580_RS50245)

2. N-Acetyl-D-Mannosamine Kinase, EC 2.7.1.60
   N-acetyl-D-mannosamine + ATP -> N-acetyl-D-mannosamine 6-phosphate(2-) + ADP + H+  (cytosol)
   Genes: B580_RS50230 or WP_000208976.1

3. N-acetylmannosamine 6-phosphate epimerase, EC 5.1.3.9
   N-acetyl-D-mannosamine 6-phosphate(2-) <-> N-acetyl-D-glucosamine 6-phosphate(2-)  (cytosol)
   Genes: B580_RS50875 or WP_000054441.1 or WP_000054243.1 or B580_RS50235

4. Phosphoacetylglucosamine Mutase, EC 5.4.2.3
   N-acetyl-D-glucosamine 6-phosphate(2-) <-> N-Acetyl-D-glucosamine 1-phosphate  (cytosol)
   Genes: B580_RS36815 or WP_000816454.1

5. UDP-N-Acetylglucosamine Diphosphorylase, EC 2.7.7.23
   N-Acetyl-D-glucosamine 1-phosphate + H+ + UTP -> Diphosphate + UDP-N-acetyl-alpha-D-glucosamine(2-)  (cytosol)
   Genes: 1218152.3.4003_5_4.peg

6. UDP-N-acetylglucosamine 2-epimerase, EC 5.1.3.14
   UDP-N-acetyl-alpha-D-glucosamine(2-) <-> UDP-N-acetyl-D-mannosamine  (cytosol)
   Genes: B580_RS35635 or WP_000866685.1

7. UDP-N-acetyl-D-mannosamine oxidoreductase, EC 1.1.1.336
   H2O + 2 NAD+ + UDP-N-acetyl-D-mannosamine -> 3 H+ + 2 NADH + UDP-N-acetyl-D-mannosaminouronate  (cytosol)
   Genes: B580_RS35640 or WP_000011227.1

8. UDP-N-acetyl-D-glucosamine 2-epimerase (Hydrolysis), EC 3.2.1.183, 5.1.3.14, 5.1.3.7
   H2O + UDP-N-acetyl-alpha-D-glucosamine(2-) <-> N-acetyl-D-mannosamine + H+ + UDP  (cytosol)
   Genes: WP_000866685.1 or B580_RS35635

9. UDP-N-Acetylglucosamine 4-Epimerase, EC 5.1.3.7
   UDP-N-acetyl-alpha-D-glucosamine(2-) <-> UDP-N-acetyl-D-galactosamine(2-)  (cytosol)
   Genes: B580_RS46220 or (B580_RS46220 or B580_RS31430 or WP_001265465.1)

10. UDP-N-acetylglucosamine acyltransferase, EC 2.3.1.129
   (R)-3-Hydroxytetradecanoyl-[acyl-carrier protein] + UDP-N-acetyl-alpha-D-glucosamine(2-) <-> acyl carrier protein + UDP-3-O-(3-hydroxytetradecanoyl)-N-acetylglucosamine  (cytosol)
   Genes: B580_RS42365 or WP_000565950.1

11. UDP-N-acetylglucosamine 1-carboxyvinyltransferase (EC 2.5.1.7)
   Phosphoenolpyruvate + UDP-N-acetyl-alpha-D-glucosamine(2-) <-> phosphate + UDP-N-acetyl-3-O-(1-carboxyvinyl)-D-glucosamine  (cytosol)
   Genes: WP_000357288.1 or B580_RS50085

12. N-Acetylglucosamine-6-Phosphate Deacetylase, EC 3.5.1.25
   N-acetyl-D-glucosamine 6-phosphate(2-) + H2O -> Acetate + D-Glucosamine 6-phosphate  (cytosol)
   Genes: B580_RS32310 or WP_000271186.1

13. Glucosamine-6-Phosphate Deaminase, EC 3.5.99.6
   D-Glucosamine 6-phosphate + H2O -> D-Fructose 6-phosphate + Ammonium  (cytosol)
   Genes: WP_001237059.1 or B580_RS32305

14. Glutamine-Fructose-6-Phosphate Transaminase, EC 2.6.1.16
   D-Fructose 6-phosphate + L-glutamine -> D-Glucosamine 6-phosphate + L-glutamate  (cytosol)
   Genes: 1218152.3.4002.peg or 1218152.3.4697.peg or 1218152.3.613.peg

15. Hexosaminidase, EC 3.2.1.52
   N,N-diacetylchitobiose + H2O <-> 2 N-acetyl-D-glucosamine  (cytosol)
   Genes: WP_000529340.1

16. N-Acetylglucosamine Kinase, EC 2.7.1.59
   N-acetyl-D-glucosamine + ATP -> N-acetyl-D-glucosamine 6-phosphate(2-) + ADP + H+  (cytosol)

17. CDPglucose 4,6-hydro-lyase, EC 4.2.1.45
   CDPglucose -> CDP-4-dehydro-6-deoxy-D-glucose + H2O  (cytosol)
   Genes: B580_RS31420 or (B580_RS46150 or WP_001115209.1)

18. UDPglucosamine 4-epimerase
   UDP-glucosamine <-> UDP-galactosamine  (cytosol)
   Genes: WP_001265465.1 or B580_RS46220 or B580_RS31430

19. Hexokinase (D-Glucosamine:ATP), EC 2.7.1.1, 2.7.1.8
   ATP + D-Glucosamine -> ADP + D-Glucosamine 6-phosphate + H+  (cytosol)

20. UDPgalactopyranose mutase, EC 5.4.99.9
   UDP-D-galactose(2-) -> UDP-D-galacto-1,4-furanose  (cytosol)
   Genes: B580_RS32130 or WP_001524621.1

Genes: B580_RS36815, WP_000816454.1, B580_RS50245, WP_001029667.1, B580_RS32310, WP_000271186.1, WP_000529340.1, B580_RS50875, WP_000054441.1, WP_000054243.1, B580_RS50235, B580_RS50230, WP_000208976.1, B580_RS31420, B580_RS46150, WP_001115209.1, WP_001265465.1, B580_RS46220, B580_RS31430, WP_001237059.1, B580_RS32305, 1218152.3.4002.peg, 1218152.3.4697.peg, 1218152.3.613.peg, B580_RS35640, WP_000011227.1, B580_RS35635, WP_000866685.1, B580_RS42365, WP_000565950.1, WP_000357288.1, B580_RS50085, 1218152.3.4003_5_4.peg, B580_RS32130, WP_001524621.1